Pathway: Limonene and pinene degradation - Nocardioides sp. LMS-CY
KEGG pathway nocl00903
Organism: Nocardioides sp. LMS-CY (Prokaryotes > Bacteria > Actinomycetota > Nocardioides)
The steps and any description are KEGG's general ones. This genome's genes are matched to them by orthology.
Only part of this genome's gene assignments is listed here.
Class: Metabolism > Metabolism of terpenoids and polyketides

[Reactions]
Perillyl aldehyde => Perillic acid. Perillyl aldehyde + H2O + NAD+ <=> Perillic acid + NADH + H+ (R06366, EC 1.2.1.3). Catalysed by aldehyde dehydrogenase (NAD+): KM427_07545.
